A KEGG organism pathway
Organism: Streptococcus pneumoniae TIGR4 (virulent serotype 4) (Prokaryotes > Bacteria > Bacilli > Streptococcus)
The steps and any description are KEGG's general ones. This genome's genes are matched to them by orthology.

Reactions
* D-Glucose 1-phosphate <=> D-Glucose 6-phosphate (R08639, EC 5.4.2.2). Catalysed by phosphoglucomutase: pgm (SP_1498).
* 1D-myo-Inositol 3-phosphate => myo-Inositol. 1D-myo-Inositol 3-phosphate + H2O <=> myo-Inositol + Orthophosphate (R01187, EC 3.1.3.25). Catalysed by myo-inositol-1(or 4)-monophosphatase: SP_1403.
* D-Glucose => D-Glucose 6-phosphate. ATP + D-Glucose <=> ADP + D-Glucose 6-phosphate (R00299, EC 2.7.1.2). Catalysed by glucokinase: gki (SP_0668).

The pathway described above: Streptomycin biosynthesis - Streptococcus pneumoniae TIGR4 (virulent serotype 4)
KEGG pathway spn00521
Class: Metabolism > Biosynthesis of other secondary metabolites
